One subsystem of Eggerthella lenta A2 (maitevs/proyecto_redes), a genome-scale metabolic model of Eggerthella lenta: 4 reactions and 2 genes.
The model file names no subsystems; reactions are grouped by the subsystem or pathway that their identifiers have in BiGG, VMH, KEGG or MetaCyc, so a group may be only a fragment of its pathway.

1. Coniferyl aldehyde:NADP oxidoreductase
   Coniferaldehyde + H2O + NADP+ <=> Ferulate + 2 H+ + NADPH  (cytosol)
   Genes: Eggerthella_lenta_A2_CDS_2138 or Eggerthella_lenta_A2_CDS_2138_CDS

2. Coniferyl aldehyde:NAD oxidoreductase
   Coniferaldehyde + H2O + NAD+ <=> Ferulate + 2 H+ + NADH  (cytosol)
   Genes: Eggerthella_lenta_A2_CDS_2138_CDS or Eggerthella_lenta_A2_CDS_2138

3. Sinapoyl aldehyde:NADP oxidoreductase
   H2O + NADP+ + Sinapaldehyde <=> 2 H+ + NADPH + Sinapate  (cytosol)
   Genes: Eggerthella_lenta_A2_CDS_2138_CDS or Eggerthella_lenta_A2_CDS_2138

4. Sinapoyl aldehyde:NAD oxidoreductase
   H2O + NAD+ + Sinapaldehyde <=> 2 H+ + NADH + Sinapate  (cytosol)
   Genes: Eggerthella_lenta_A2_CDS_2138_CDS or Eggerthella_lenta_A2_CDS_2138

Genes: Eggerthella_lenta_A2_CDS_2138, Eggerthella_lenta_A2_CDS_2138_CDS

Subsystem: Phenylpropanoid biosynthesis